Cardiolipin Biosynthesis CL(22:5(4Z,7Z,10Z,13Z,16Z)/18:0/22:5(4Z,7Z,10Z,13Z,16Z)/18:0) (SMP0029869, PW030746)

Organism: Homo sapiens
Category: Metabolic

Summary
Cardiolipin (CL) is an important component of the inner mitochondrial membrane where it constitutes about 20% of the total lipid composition. It is essential for the optimal function of numerous enzymes that are involved in mitochondrial energy metabolism. (Wikipedia) Cardiolipin biosynthesis occurs mainly in the mitochondria, but there also exists an alternative synthesis route for CDP-diacylglycerol that takes place in the endoplasmic reticulum. This second route may supplement this pathway. All membrane-localized enzymes are coloured dark green in the image. First, dihydroxyacetone phosphate (or glycerone phosphate) from glycolysis is used by the cytosolic enzyme glycerol-3-phosphate dehydrogenase [NAD(+)] to synthesize sn-glycerol 3-phosphate. Second, the mitochondrial outer membrane enzyme glycerol-3-phosphate acyltransferase esterifies an acyl-group to the sn-1 position of sn-glycerol 3-phosphate to form 1-acyl-sn-glycerol 3-phosphate (lysophosphatidic acid or LPA). Third, the enzyme 1-acyl-sn-glycerol-3-phosphate acyltransferase converts LPA into phosphatidic acid (PA or 1,2-diacyl-sn-glycerol 3-phosphate) by esterifying an acyl-group to the sn-2 position of the glycerol backbone. PA is then transferred to the inner mitochondrial membrane to continue cardiolipin synthesis. Fourth, magnesium-dependent phosphatidate cytidylyltransferase catalyzes the conversion of PA into CDP-diacylglycerol. Fifth, CDP-diacylglycerol--glycerol-3-phosphate 3-phosphatidyltransferase synthesizes phosphatidylglycerophosphate (PGP). Sixth, phosphatidylglycerophosphatase and protein-tyrosine phosphatase dephosphorylates PGP to form phosphatidylglycerol (PG). Last, cardiolipin synthase catalyzes the synthesis of cardiolipin by transferring a phosphatidyl group from a second CDP-diacylglycerol to PG. It requires a divalent metal cation cofactor.

Proteins
Phosphatidate cytidylyltransferase 2 (CDS2, O95674); Cardiolipin synthase (CRLS1, Q9UJA2); CDP-diacylglycerol--glycerol-3-phosphate 3-phosphatidyltransferase, mitochondrial (PGS1, Q32NB8); Glycerol-3-phosphate acyltransferase 1, mitochondrial (GPAM, Q9HCL2); Glycerol-3-phosphate dehydrogenase [NAD(+)], cytoplasmic (GPD1, P21695); Phosphatidylglycerophosphatase and protein-tyrosine phosphatase 1 (PTPMT1, Q8WUK0); 1-acyl-sn-glycerol-3-phosphate acyltransferase epsilon (AGPAT5, Q9NUQ2)

Metabolites
CDP-DG(22:5(4Z,7Z,10Z,13Z,16Z)/18:0); CL(22:5(4Z,7Z,10Z,13Z,16Z)/18:0/22:5(4Z,7Z,10Z,13Z,16Z)/18:0); Coenzyme A; Cytidine monophosphate; Cytidine triphosphate; Dihydroxyacetone phosphate; Glycerol 3-phosphate; Hydrogen Ion; LPA(22:5(4Z,7Z,10Z,13Z,16Z)/0:0); NAD; NADH; Osbondoyl-CoA; PA(22:5(4Z,7Z,10Z,13Z,16Z)/18:0); PG(22:5(4Z,7Z,10Z,13Z,16Z)/18:0); PGP(22:5(4Z,7Z,10Z,13Z,16Z)/18:0); Phosphate; Pyrophosphate; Stearoyl-CoA; Water

Reactions and transport
1. NADH + Dihydroxyacetone phosphate + Hydrogen Ion => NAD + Glycerol 3-phosphate; enzyme: Glycerol-3-phosphate dehydrogenase [NAD(+)], cytoplasmic (GPD1)
2. Osbondoyl-CoA + Glycerol 3-phosphate => Coenzyme A + LPA(22:5(4Z,7Z,10Z,13Z,16Z)/0:0); enzyme: Glycerol-3-phosphate acyltransferase 1, mitochondrial (GPAM)
3. Stearoyl-CoA + LPA(22:5(4Z,7Z,10Z,13Z,16Z)/0:0) => Coenzyme A + PA(22:5(4Z,7Z,10Z,13Z,16Z)/18:0); enzyme: 1-acyl-sn-glycerol-3-phosphate acyltransferase epsilon (AGPAT5)
4. Cytidine triphosphate + PA(22:5(4Z,7Z,10Z,13Z,16Z)/18:0) => CDP-DG(22:5(4Z,7Z,10Z,13Z,16Z)/18:0) + Pyrophosphate; enzyme: Phosphatidate cytidylyltransferase 2 (CDS2); EC 2.7.7.41
5. CDP-DG(22:5(4Z,7Z,10Z,13Z,16Z)/18:0) + Glycerol 3-phosphate => Cytidine monophosphate + PGP(22:5(4Z,7Z,10Z,13Z,16Z)/18:0); enzyme: CDP-diacylglycerol--glycerol-3-phosphate 3-phosphatidyltransferase, mitochondrial (PGS1); EC 2.7.8.5
6. PGP(22:5(4Z,7Z,10Z,13Z,16Z)/18:0) + Water => PG(22:5(4Z,7Z,10Z,13Z,16Z)/18:0) + Phosphate; enzyme: Phosphatidylglycerophosphatase and protein-tyrosine phosphatase 1 (PTPMT1)
7. CDP-DG(22:5(4Z,7Z,10Z,13Z,16Z)/18:0) + PG(22:5(4Z,7Z,10Z,13Z,16Z)/18:0) => CL(22:5(4Z,7Z,10Z,13Z,16Z)/18:0/22:5(4Z,7Z,10Z,13Z,16Z)/18:0) + Cytidine monophosphate; enzyme: Cardiolipin synthase (CRLS1)

Linked pathways
Glycolysis via Dihydroxyacetone phosphate

References
PMID 16678169, PMID 21173190, PMID 22409430, PMID 18238778, PMID 16460752, PMID 24549054, PMID 7772607, PMID 14702039, PMID 17974005